Streptococcus_pneumoniae_R6_SEED_model (yw595/SEED): Deoxyribose and Deoxynucleoside Catabolism
Organism: Streptococcus pneumoniae R6
5 reactions and 4 genes.

1. Deoxyadenosine:orthophosphate ribosyltransferase, EC 2.4.2.4
   Phosphate + H+ + Deoxyadenosine ⇌ Adenine + deoxyribose-1-phosphate  (cytosol)
   Genes: (peg.734) or (peg.738)

2. 2-Deoxy-D-ribose 1-phosphate 1,5-phosphomutase, EC 5.4.2.7
   deoxyribose-1-phosphate ⇌ deoxyribose-5-phosphate  (cytosol)
   Genes: peg.2307

3. 2-Deoxy-D-ribose-5-phosphate acetaldehyde-lyase, EC 4.1.2.4
   deoxyribose-5-phosphate ⇌ Acetaldehyde + Glyceraldehyde3-phosphate  (cytosol)
   Genes: peg.745

4. Deoxyguanosine:orthophosphate ribosyltransferase, EC 2.4.2.4
   Phosphate + H+ + Deoxyguanosine ⇌ Guanine + deoxyribose-1-phosphate  (cytosol)
   Genes: (peg.734) or (peg.738)

5. D-Ribose 1,5-phosphomutase, EC 5.4.2.7
   Ribose 1-phosphate ⇌ ribose-5-phosphate  (cytosol)
   Genes: peg.2307